Carnobacterium_maltaromaticum_A35_bc79__testmultiplegenomes.RAST.fbamodel (TheMEMOLab/SalmonMicrobialGenomeAtlas_SMGA): Propanoate metabolism
Organism: Carnobacterium maltaromaticum
6 reactions and 15 genes.
The model file names no subsystems; reactions are grouped by the subsystem or pathway that their identifiers have in BiGG, VMH, KEGG or MetaCyc, so a group may be only a fragment of its pathway.

- CoA + 2-Oxobutyrate ⇌ Formate + Propionyl-CoA in the cytosol_0. propanoyl CoA formate C propanoyltransferase (EC 2.3.1.-, 2.3.1.54), encoded by Carnobacterium_maltaromaticum_A35_bc79__testmultiplegenomes.RAST.CDS.1925 or Carnobacterium_maltaromaticum_A35_bc79__testmultiplegenomes.RAST.CDS.1924 or Carnobacterium_maltaromaticum_A35_bc79__testmultiplegenomes.RAST.CDS.1923.
- Phosphate + Propionyl-CoA ⇌ CoA + Propionyl phosphate in the cytosol_0. propanoyl CoA phosphate propanoyltransferase (EC 2.3.1.-, 2.3.1.222, 2.3.1.8), encoded by Carnobacterium_maltaromaticum_A35_bc79__testmultiplegenomes.RAST.CDS.700 or Carnobacterium_maltaromaticum_A35_bc79__testmultiplegenomes.RAST.CDS.701.
- Glycerone-phosphate → Phosphate + 2-Oxopropanal in the cytosol_0. glycerone phosphate phosphate lyase methylglyoxal forming (EC 4.2.3.3), encoded by Carnobacterium_maltaromaticum_A35_bc79__testmultiplegenomes.RAST.CDS.3337.
- NADPH + H+ + 2-Oxopropanal ⇌ NADP + Acetol in the cytosol_0. aldose reductase (methylglyoxal) (EC 1.1.1.-), encoded by Carnobacterium_maltaromaticum_A35_bc79__testmultiplegenomes.RAST.CDS.1306.
- Acetate + Acetoacetyl-CoA → Acetyl-CoA + Acetoacetate in the cytosol_0. Acetoacetyl-CoA:acetate CoA-transferase (EC 2.8.3.-, 2.8.3.8), encoded by Carnobacterium_maltaromaticum_A35_bc79__testmultiplegenomes.RAST.CDS.1048 or Carnobacterium_maltaromaticum_A35_bc79__testmultiplegenomes.RAST.CDS.1049.
- NADH + H+ + Propanal ⇌ NAD + Optal in the cytosol_0. Propane-1,3-diol:NAD+ 1-oxidoreductase (EC 1.1.1.1, 1.1.1.202), encoded by Carnobacterium_maltaromaticum_A35_bc79__testmultiplegenomes.RAST.CDS.2458 or Carnobacterium_maltaromaticum_A35_bc79__testmultiplegenomes.RAST.CDS.631 or Carnobacterium_maltaromaticum_A35_bc79__testmultiplegenomes.RAST.CDS.171 or Carnobacterium_maltaromaticum_A35_bc79__testmultiplegenomes.RAST.CDS.1780 or Carnobacterium_maltaromaticum_A35_bc79__testmultiplegenomes.RAST.CDS.630 or Carnobacterium_maltaromaticum_A35_bc79__testmultiplegenomes.RAST.CDS.524.